Cardiolipin Biosynthesis CL(20:5(5Z,8Z,11Z,14Z,17Z)/18:2(9Z,12Z)/16:1(9Z)/20:4(5Z,8Z,11Z,14Z)) (SMP0325097)

Organism: Mus musculus
Category: Metabolite Pathway / Metabolic

Summary
Cardiolipin (CL) is an important component of the inner mitochondrial membrane where it constitutes about 20% of the total lipid composition. It is essential for the optimal function of numerous enzymes that are involved in mitochondrial energy metabolism (Wikipedia). Cardiolipin biosynthesis occurs mainly in the mitochondria, but there also exists an alternative synthesis route for CDP-diacylglycerol that takes place in the endoplasmic reticulum. This second route may supplement this pathway. All membrane-localized enzymes are coloured dark green in the image. First, dihydroxyacetone phosphate (or glycerone phosphate) from glycolysis is used by the cytosolic enzyme glycerol-3-phosphate dehydrogenase [NAD(+)] to synthesize sn-glycerol 3-phosphate. Second, the mitochondrial outer membrane enzyme glycerol-3-phosphate acyltransferase esterifies an acyl-group to the sn-1 position of sn-glycerol 3-phosphate to form 1-acyl-sn-glycerol 3-phosphate (lysophosphatidic acid or LPA). Third, the enzyme 1-acyl-sn-glycerol-3-phosphate acyltransferase converts LPA into phosphatidic acid (PA or 1,2-diacyl-sn-glycerol 3-phosphate) by esterifying an acyl-group to the sn-2 position of the glycerol backbone. PA is then transferred to the inner mitochondrial membrane to continue cardiolipin synthesis. Fourth, magnesium-dependent phosphatidate cytidylyltransferase catalyzes the conversion of PA into CDP-diacylglycerol. Fifth, CDP-diacylglycerol--glycerol-3-phosphate 3-phosphatidyltransferase synthesizes phosphatidylglycerophosphate (PGP). Sixth, phosphatidylglycerophosphatase and protein-tyrosine phosphatase dephosphorylates PGP to form phosphatidylglycerol (PG). Last, cardiolipin synthase catalyzes the synthesis of cardiolipin by transferring a phosphatidyl group from a second CDP-diacylglycerol to PG. It requires a divalent metal cation cofactor.

Reactions among these elements
1. Dihydroxyacetone phosphate + NADH => Glycerol 3-phosphate + NAD; catalyst: Glycerol-3-phosphate dehydrogenase [NAD(+)], cytoplasmic (Gpd1)
2. Eicosapentaenoyl-CoA + Glycerol 3-phosphate => Coenzyme A + LysoPA(20:5(5Z,8Z,11Z,14Z,17Z)/0:0); catalyst: Glycerol-3-phosphate acyltransferase (Gpam)

Proteins
Glycerol-3-phosphate dehydrogenase [NAD(+)], cytoplasmic (Gpd1, P13707); Glycerol-3-phosphate dehydrogenase [NAD(+)], cytoplasmic (Gpd1, Q5DTS5); 1-Acyl-sn-glycerol-3-phosphate acyltransferase epsilon (Agpat5, Q9D1E8); 1-acyl-sn-glycerol-3-phosphate acyltransferase epsilon (Agpat5, Q8CGN6); Phosphatidate cytidylyltransferase 2 (Cds2, Q99L43); Phosphatidate cytidylyltransferase 2 (Cds2, Q6NSU1); CDP-diacylglycerol--glycerol-3-phosphate 3-phosphatidyltransferase, mitochondrial (Pgs1, Q8BHF7); CDP-diacylglycerol--glycerol-3-phosphate 3-phosphatidyltransferase, mitochondrial (Pgs1, Q8R4R7); Phosphatidylglycerophosphatase and protein-tyrosine phosphatase 1 (Ptpmt1, Q66GT5); Phosphatidylglycerophosphatase and protein-tyrosine phosphatase 1 (Ptpmt1, Q9D622); Glycerol-3-phosphate acyltransferase; Cardiolipin synthase

Genes in the diagram
Gpam, Crls1

Metabolites
CDP-DG(16:1(9Z)/20:4(5Z,8Z,11Z,14Z)); Coenzyme A; Cytidine monophosphate; Cytidine triphosphate; Dihydroxyacetone phosphate; Eicosapentaenoyl-CoA; Glycerol 3-phosphate; Hydrogen Ion; Linoleoyl-CoA; LysoPA(20:5(5Z,8Z,11Z,14Z,17Z)/0:0); NAD; NADH; PA(20:5(5Z,8Z,11Z,14Z,17Z)/18:2(9Z,12Z)); PG(16:0/16:0); Phosphate; Pyrophosphate; Water

References
PMID 3027100, PMID 3755721, PMID 3015943, PMID 1721057, PMID 16682971, PMID 16141072